iGEL601 (margu2/iGEL604-GEM): Peptidoglycan biosynthesis
Organism: an organism or community that the file does not name
6 reactions and 5 genes.
The model file names no subsystems; reactions are grouped by the subsystem or pathway that their identifiers have in BiGG, VMH, KEGG or MetaCyc, so a group may be only a fragment of its pathway.

reaction | equation | compartment | EC | gene rule | PMID
UDP-N-acetylmuramoyl-L-alanyl-D-glutamate:L-lysine gamma-ligase (ADP-forming); | ATP + L-Lysine + UDP-N-acetylmuramoyl-L-alanyl-D-glutamate <-> ADP + Orthophosphate + UDP-N-acetylmuramoyl-L-alanyl-gamma-D-glutamyl-L-lysine | several | - | IB49_15845 | -
undecaprenyl-diphosphate phosphohydrolase | H2O + di-trans,poly-cis-Undecaprenyl diphosphate -> Orthophosphate + H+ + di-trans,poly-cis-Undecaprenyl phosphate | several | - | IB49_11345 or IB49_17550 | -
UDPMurAc(oyl-L-Ala-D-gamma-Glu-L-Lys-D-Ala-D-Ala):undecaprenyl-phosphate phospho-N-acetylmuramoyl-pentapeptide-transferase | UDPMurNAc(oyl-L-Ala-D-gamma-Glu-L-Lys-D-Ala-D-Ala) + di-trans,poly-cis-Undecaprenyl phosphate <-> UMP + MurAc(oyl-L-Ala-D-gamma-Glu-L-Lys-D-Ala-D-Ala)-diphospho-undecaprenol | several | - | IB49_15855 | -
UDP-N-acetylmuramoyl-L-alanyl-gamma-D-glutamyl-meso-2,6-diaminopimeloyl-D-alanyl-D-alanine:undecaprenyl-phosphate phospho-N-acetylmuramoyl-pentapeptide-transferase | UDP-N-acetylmuramoyl-L-alanyl-D-glutamyl-6-carboxy-L-lysyl-D-alanyl-D-alanine + di-trans,poly-cis-Undecaprenyl phosphate <-> UMP + Undecaprenyl-diphospho-N-acetylmuramoyl-L-alanyl-D-glutamyl-meso-2,6-diaminopimeloyl-D-alanyl-D-alanine | several | - | IB49_15855 | -
UDP-N-acetyl-D-glucosamine:undecaprenyl-diphospho-N-acetylmuramoyl-L-alanyl-gamma-D-glutamyl-meso-2,6-diaminopimeloyl-D-alanyl-D-alanine 4-beta-N-acetylglucosaminlytransferase | UDP-N-acetyl-alpha-D-glucosamine + Undecaprenyl-diphospho-N-acetylmuramoyl-L-alanyl-D-glutamyl-meso-2,6-diaminopimeloyl-D-alanyl-D-alanine -> UDP + H+ + Undecaprenyl-diphospho-N-acetylmuramoyl-(N-acetylglucosamine)-L-alanyl-D-glutamyl-meso-2,6-diaminopimeloyl-D-alanyl-D-alanine | several | - | IB49_11355 | -
UDP-N-acetyl-D-glucosamine:N-acetyl-alpha-D-muramyl(oyl-L-Ala-gamma-D-Glu-L-Lys-D-Ala-D-Ala)-diphosphoundecaprenol 4-beta-N-acetylglucosaminlytransferase | UDP-N-acetyl-alpha-D-glucosamine + MurAc(oyl-L-Ala-D-gamma-Glu-L-Lys-D-Ala-D-Ala)-diphospho-undecaprenol -> UDP + 2 H+ + Undecaprenyl-diphospho-N-acetylmuramoyl-(N-acetylglucosamine)-L-alanyl-gamma-D-glutamyl-L-lysyl-D-alanyl-D-alanine | several | - | IB49_11355 | -

Genes: IB49_15845, IB49_11355, IB49_11345, IB49_17550, IB49_15855